A KEGG organism pathway
Organism: Neisseria meningitidis M01-240355 (serogroup B) (Prokaryotes > Bacteria > Betaproteobacteria > Neisseria)
The steps and any description are KEGG's general ones. This genome's genes are matched to them by orthology.

Reaction sequence 1 (genes listed for only part of it)
Step 1: Sulfate => Adenylyl sulfate. ATP + Sulfate <=> Diphosphate + Adenylyl sulfate (R00529, EC 2.7.7.4). Catalysed by sulfate adenylyltransferase subunit 1: NMBM01240355_1117; sulfate adenylyltransferase subunit 2: NMBM01240355_1118.
Step 2: Adenylyl sulfate => 3'-Phosphoadenylyl sulfate. Reaction R00509. No gene is listed for this step.
Step 3: 3'-Phosphoadenylyl sulfate => Sulfite. Thioredoxin + 3'-Phosphoadenylyl sulfate <=> Thioredoxin disulfide + Sulfite + Adenosine 3',5'-bisphosphate (R02021, EC 1.8.4.8). Catalysed by phosphoadenosine phosphosulfate reductase: cysH (NMBM01240355_1119).
Step 4: Sulfite => Hydrogen sulfide. Hydrogen sulfide + 3 NADP+ + 3 H2O <=> Sulfite + 3 NADPH + 3 H+ (R00858, EC 1.8.1.2). Catalysed by sulfite reductase (NADPH) flavoprotein alpha-component: NMBM01240355_1116; sulfite reductase (NADPH) hemoprotein beta-component: cysI (NMBM01240355_1115).

Further reactions
Hydrogen sulfide => L-Cysteine. O-Acetyl-L-serine + Hydrogen sulfide <=> L-Cysteine + Acetate (R00897, EC 2.5.1.47). Catalysed by cysteine synthase: cysK (NMBM01240355_0765).

Name of this pathway: Sulfur cycle - Neisseria meningitidis M01-240355 (serogroup B)
KEGG pathway nms01320
Class: Pathway map

Modules complete in this genome
Cysteine biosynthesis, serine => cysteine (M00021)
